Transport reactions in Homo sapiens (part 11 of 20)
Subsystem of blankName (saracardoso/Metabolic_Models), a genome-scale metabolic model of Homo sapiens. It holds 4034 reactions and 586 genes.

reaction | equation | compartment | EC | gene rule | PMID
MAR04843 | GDP [cytosol] + GTP [mitochondria] → GDP [mitochondria] + GTP [cytosol] | several | - | ALDH3A1 or ALDH3B2 or ALDH1A3 | 11078702 Closed in the default model.
MAR04850 | dUMP [mitochondria] → dUMP [cytosol] | several | - | - | 12657464, 14519855, 16194150
MAR07859 | dUMP [cytosol] ⇌ dUMP [nucleus] | several | - | - | -
MAR04870 | malonate [cytosol] + Pi [mitochondria] → malonate [mitochondria] + Pi [cytosol] | several | - | SLC25A10 | 14598172, 10585886, 4424886, 4441366, 5099217, 8329439 Closed in the default model.
MAR04871 | malonate [cytosol] + sulfate [mitochondria] → malonate [mitochondria] + sulfate [cytosol] | several | - | SLC25A10 | 14598172, 10585886, 4424886, 4441366, 5099217, 8329439 Closed in the default model.
MAR04872 | malonate [cytosol] + sulfite [mitochondria] → malonate [mitochondria] + sulfite [cytosol] | several | - | SLC25A10 | 14598172, 10585886, 4424886, 4441366, 5099217, 8329439 Closed in the default model.
MAR04874 | NH3 [cytosol] ⇌ NH3 [mitochondria] | several | - | - | 3888072
MAR04888 | H2O [cytosol] → H2O [mitochondria] | several | - | AQP8 | 3888072, 4684694 Closed in the default model.
MAR04898 | O2 [cytosol] ⇌ O2 [mitochondria] | several | - | - | -
MAR04905 | ATP [cytosol] + Pi [mitochondria] → ATP [mitochondria] + Pi [cytosol] | several | - | - | 8132483
MAR04914 | CoA [cytosol] ⇌ CoA [mitochondria] | several | - | SLC25A16 or SLC25A42 | 14598172, 19429682
MAR04922 | CO2 [cytosol] → CO2 [mitochondria] | several | - | - | 3888072, 911815 Closed in the default model.
MAR04951 | urea [cytosol] → urea [mitochondria] | several | - | AQP9 | 10505683, 10747366, 11546670, 12571750, 12856182, 8514890, 9124577 Closed in the default model.
MAR04979 | thymine [cytosol] → thymine [mitochondria] | several | - | - | 12838422, 168203, 3728675, 8438778, 12006583, 14747464, 16595656, 17187757, 17279066, 6778226, 7479738, 7419607, 1260500
MAR04998 | dGMP [mitochondria] → dGMP [cytosol] | several | - | - | -
MAR05014 | dihydrothymine [mitochondria] → dihydrothymine [cytosol] | several | - | - | 1260500
Transport of 5, 6-Dihydrothymine, Sodium Symport | dihydrothymine [cytosol] + Na+ [cytosol] ⇌ Na+ [extracellular] + dihydrothymine [extracellular] | several | 3.1.1.4 | - | -
Transport of 5, 6-Dihydrothymine, Diffusion | dihydrothymine [cytosol] → dihydrothymine [extracellular] | several | 3.1.1.4 | - | - Closed in the default model.
MAR05022 | NH4+ [cytosol] ⇌ NH4+ [mitochondria] | several | - | RHAG or RHBG or RHCG | -
MAR05036 | guanosine [mitochondria] → guanosine [cytosol] | several | - | SLC29A1 | 12838422, 12006583, 14747464, 16595656, 17187757, 17279066, 7479738
MAR05037 | guanosine [cytosol] ⇌ guanosine [extracellular] | several | - | SLC29A1 or SLC29A2 | 12838422, 12006583, 14747464, 16595656, 17187757, 17279066, 7479738
MAR05129 | guanosine [extracellular] + Na+ [extracellular] → guanosine [cytosol] + Na+ [cytosol] | several | - | SLC28A2 or SLC28A3 | 12856181, 10772724 Closed in the default model.
MAR07729 | guanosine [cytosol] ⇌ guanosine [lysosome] | several | - | SLC29A3 | -
MAR06360 | guanosine [extracellular] + 2 Na+ [extracellular] → guanosine [cytosol] + 2 Na+ [cytosol] | several | - | SLC28A3 | 12856181 Closed in the default model.
Guanosine Transport in via Proton Symport Reversible | guanosine [extracellular] + H+ [extracellular] → guanosine [cytosol] + H+ [cytosol] | several | - | SLC28A3 | - Closed in the default model.
MAR05043 | Pi [cytosol] + H+ [inner mitochondria] → H+ [mitochondria] + Pi [mitochondria] | several | - | SLC25A3 | 14598172, 18406340, 2670944, 8132483
MAR05222 | mitoApo-[ACP] [cytosol] → mitoApo-[ACP] [mitochondria] | several | - | - | - Closed in the default model.
MAR05225 | STAR [mitochondria] → STAR [cytosol] | several | - | - | - Closed in the default model.
MAR05224 | STAR [cytosol] → STAR [lysosome] | several | - | - | - Closed in the default model.
MAR05304 | dTMP [cytosol] ⇌ dTMP [mitochondria] | several | - | - | 17124168
MAR05361 | propanoyl-CoA [cytosol] → propanoyl-CoA [mitochondria] | several | - | - | - Closed in the default model.
MAR06328 | ADP [cytosol] + ATP [mitochondria] ⇌ ADP [mitochondria] + ATP [cytosol] | several | - | SLC25A5 or SLC25A4 or SLC25A6 | 1459, 18406340, 8132483, 14598172
MAR06338 | ATP [mitochondria] + dATP [cytosol] → ATP [cytosol] + dATP [mitochondria] | several | - | SLC25A19 | 14598172
MAR06339 | ATP [mitochondria] + dGTP [cytosol] → ATP [cytosol] + dGTP [mitochondria] | several | - | SLC25A19 | 14598172
MAR06340 | ATP [mitochondria] + dUTP [cytosol] → ATP [cytosol] + dUTP [mitochondria] | several | - | SLC25A19 | 14598172
MAR06341 | ADP [mitochondria] + dATP [cytosol] → ADP [cytosol] + dATP [mitochondria] | several | - | SLC25A19 | 14598172
MAR06342 | ADP [mitochondria] + dGTP [cytosol] → ADP [cytosol] + dGTP [mitochondria] | several | - | SLC25A19 | 14598172
MAR06343 | ADP [mitochondria] + dUTP [cytosol] → ADP [cytosol] + dUTP [mitochondria] | several | - | SLC25A19 | 14598172
MAR06438 | 3-carboxy-alpha-chromanol [cytosol] ⇌ 3-carboxy-alpha-chromanol [mitochondria] | several | - | - | -
MAR06454 | gamma-carboxyethyl-hydroxychroman [mitochondria] → gamma-carboxyethyl-hydroxychroman [cytosol] | several | - | - | -
MAR06469 | 13-carboxy-gamma-tocopherol [cytosol] → 13-carboxy-gamma-tocopherol [mitochondria] | several | - | - | -
MAR06513 | FAD [mitochondria] + FADH2 [cytosol] → FAD [cytosol] + FADH2 [mitochondria] | several | - | - | - Closed in the default model.
MAR06517 | hydrogen-cyanide [cytosol] ⇌ hydrogen-cyanide [mitochondria] | several | - | - | -
MAR06890 | 4-hydroxybenzoate [cytosol] ⇌ 4-hydroxybenzoate [mitochondria] | several | - | - | -
MAR06902 | all-trans-decaprenyl-diphosphate [cytosol] ⇌ all-trans-decaprenyl-diphosphate [mitochondria] | several | - | - | -
MAR07638 | H+ [cytosol] → H+ [mitochondria] | several | - | SLC25A14 or UCP1 or SLC25A27 or UCP3 or UCP2 | - Closed in the default model.
MAR07708 | glyoxalate [cytosol] → glyoxalate [mitochondria] | several | - | - | - Closed in the default model.
MAR07757 | succinyl-CoA [cytosol] + H+ [inner mitochondria] → H+ [mitochondria] + succinyl-CoA [mitochondria] | several | - | DBI | -
MAR07769 | SAH [cytosol] + SAM [mitochondria] ⇌ SAH [mitochondria] + SAM [cytosol] | several | - | SLC25A26 | 14674884
MAR07833 | ATP [mitochondria] + dTTP [cytosol] → ATP [cytosol] + dTTP [mitochondria] | several | - | SLC25A19 | -
MAR07834 | ADP [mitochondria] + dTTP [cytosol] → ADP [cytosol] + dTTP [mitochondria] | several | - | SLC25A19 | -
MAR07845 | ADP [mitochondria] + dCTP [cytosol] → ADP [cytosol] + dCTP [mitochondria] | several | - | SLC25A19 | -
MAR07846 | ATP [mitochondria] + dCTP [cytosol] → ATP [cytosol] + dCTP [mitochondria] | several | - | SLC25A19 | -
MAR07914 | 10-formyl-THF-glu(5) [mitochondria] → 10-formyl-THF-glu(5) [cytosol] | several | - | - | - Closed in the default model.
MAR07915 | 10-formyl-THF-glu(5) [cytosol] → 10-formyl-THF-glu(5) [lysosome] | several | - | - | - Closed in the default model.
MAR07917 | 10-formyl-THF-glu(6) [mitochondria] → 10-formyl-THF-glu(6) [cytosol] | several | - | - | - Closed in the default model.
MAR07918 | 10-formyl-THF-glu(6) [cytosol] → 10-formyl-THF-glu(6) [lysosome] | several | - | - | - Closed in the default model.
MAR07923 | 10-formyl-THF-glu(7) [mitochondria] → 10-formyl-THF-glu(7) [cytosol] | several | - | - | -
MAR07924 | 10-formyl-THF-glu(7) [cytosol] → 10-formyl-THF-glu(7) [lysosome] | several | - | - | -
MAR07995 | vitamin D2 [cytosol] ⇌ vitamin D2 [mitochondria] | several | - | - | -
MAR07998 | 25-hydroxyvitamin D2 [cytosol] ⇌ 25-hydroxyvitamin D2 [mitochondria] | several | - | - | -
MAR08000 | (24R)-24,25-dihydroxycalciol [mitochondria] → (24R)-24,25-dihydroxycalciol [cytosol] | several | - | - | - Closed in the default model.
MAR08007 | (24R)-24,25-dihydroxycalciol [cytosol] → (24R)-24,25-dihydroxycalciol [extracellular] | several | - | - | - Closed in the default model.
MAR08001 | 24R,25-dihyoxyvitamin D2 [mitochondria] → 24R,25-dihyoxyvitamin D2 [cytosol] | several | - | - | - Closed in the default model.
MAR08002 | 24R,25-dihyoxyvitamin D2 [cytosol] → 24R,25-dihyoxyvitamin D2 [extracellular] | several | - | - | - Closed in the default model.
MAR08009 | calcidiol [cytosol] ⇌ calcidiol [mitochondria] | several | - | - | -
MAR08089 | L-3-amino-isobutanoate [mitochondria] → L-3-amino-isobutanoate [cytosol] | several | - | ABAT | -
MAR08090 | L-3-amino-isobutanoate [cytosol] → L-3-amino-isobutanoate [extracellular] | several | - | - | - Closed in the default model.
3-Amino-Isobutyrate Transport, Sodium Symport | L-3-amino-isobutanoate [extracellular] + 2 Na+ [extracellular] ⇌ L-3-amino-isobutanoate [cytosol] + 2 Na+ [cytosol] | several | - | - | 21501141, 15058382, 18195088
3-Amino-Isobutyrate Transport, Proton Symport | H+ [extracellular] + L-3-amino-isobutanoate [extracellular] → H+ [cytosol] + L-3-amino-isobutanoate [cytosol] | several | - | - | 21501141, 15058382, 18195088 Closed in the default model.
MAR08120 | pentaglutamyl-folate(THF) [mitochondria] → pentaglutamyl-folate(THF) [cytosol] | several | - | - | - Closed in the default model.
MAR08119 | pentaglutamyl-folate(THF) [cytosol] → pentaglutamyl-folate(THF) [lysosome] | several | - | - | - Closed in the default model.
MAR08122 | hexaglutamyl-folate(DHF) [mitochondria] → hexaglutamyl-folate(DHF) [cytosol] | several | - | - | - Closed in the default model.
MAR08121 | hexaglutamyl-folate(DHF) [cytosol] → hexaglutamyl-folate(DHF) [lysosome] | several | - | - | - Closed in the default model.
MAR08124 | hexaglutamyl-folate(THF) [mitochondria] → hexaglutamyl-folate(THF) [cytosol] | several | - | - | - Closed in the default model.
MAR08123 | hexaglutamyl-folate(THF) [cytosol] → hexaglutamyl-folate(THF) [lysosome] | several | - | - | - Closed in the default model.
MAR08126 | heptaglutamyl-folate(DHF) [mitochondria] → heptaglutamyl-folate(DHF) [cytosol] | several | - | - | -
MAR08125 | heptaglutamyl-folate(DHF) [cytosol] → heptaglutamyl-folate(DHF) [lysosome] | several | - | - | -
MAR08128 | heptaglutamyl-folate(THF) [mitochondria] → heptaglutamyl-folate(THF) [cytosol] | several | - | - | -
MAR08127 | heptaglutamyl-folate(THF) [cytosol] → heptaglutamyl-folate(THF) [lysosome] | several | - | - | -
MAR08356 | acetaldehyde [cytosol] → acetaldehyde [mitochondria] | several | - | - | - Closed in the default model.
MAR08411 | O2- [cytosol] → O2- [mitochondria] | several | - | - | - Closed in the default model.
MAR08505 | lactaldehyde [cytosol] → lactaldehyde [mitochondria] | several | - | - | - Closed in the default model.
MAR08510 | (R)-S-lactoylglutathione [cytosol] ⇌ (R)-S-lactoylglutathione [mitochondria] | several | - | - | -
MAR08562 | indole-3-acetaldehyde [cytosol] → indole-3-acetaldehyde [mitochondria] | several | - | - | - Closed in the default model.
MAR08614 | cob(II)alamin [cytosol] → cob(II)alamin [mitochondria] | several | - | MMAA | -
MAR08627 | N-acetyl-L-aspartate [mitochondria] → N-acetyl-L-aspartate [cytosol] | several | - | - | - Closed in the default model.
Transport of N-Acetyl-L-Aspartate | 3 Na+ [cytosol] + N-acetyl-L-aspartate [cytosol] → 3 Na+ [extracellular] + N-acetyl-L-aspartate [extracellular] | several | - | - | 15836629 Closed in the default model.
MAR08680 | corticosterone [cytosol] → corticosterone [mitochondria] | several | - | - | - Closed in the default model.
MAR08776 | hydroxypyruvate [cytosol] → hydroxypyruvate [mitochondria] | several | - | - | - Closed in the default model.
MAR08848 | thiocyanate [mitochondria] → thiocyanate [cytosol] | several | - | - | -
MAR06514 | thiocyanate [cytosol] ⇌ thiocyanate [extracellular] | several | - | - | -
MAR09174 | itaconate [cytosol] → itaconate [mitochondria] | several | - | - | - Closed in the default model.
MAR09194 | agmatine [cytosol] → agmatine [mitochondria] | several | - | - | - Closed in the default model.
MAR09675 | glycolate [mitochondria] ⇌ glycolate [cytosol] | several | - | - | -
MAR07705 | glycolate [cytosol] → glycolate [peroxisome] | several | - | - | - Closed in the default model.
Diffusion of Glycolate | glycolate [cytosol] ⇌ glycolate [extracellular] | several | - | - | -
MAR09676 | indoleacetate [mitochondria] → indoleacetate [cytosol] | several | - | - | - Closed in the default model.
Transport of Indole-3-Acetate | indoleacetate [cytosol] ⇌ indoleacetate [extracellular] | several | - | - | -
MAR09677 | L-1-pyrroline-3-hydroxy-5-carboxylate [mitochondria] → L-1-pyrroline-3-hydroxy-5-carboxylate [cytosol] | several | - | - | - Closed in the default model.
MAR01135 | 20-COOH-LTB4 [cytosol] → 20-COOH-LTB4 [peroxisome] | several | - | - | - Closed in the default model.
MAR01144 | 5-oxo-6-trans-LTB4 [cytosol] ⇌ 5-oxo-6-trans-LTB4 [peroxisome] | several | - | - | -
MAR01172 | 3-oxo-10(R)-hydroxy-octadeca-(6E,8E,12Z)-trienoate [cytosol] ⇌ 3-oxo-10(R)-hydroxy-octadeca-(6E,8E,12Z)-trienoate [peroxisome] | several | - | - | -
MAR01188 | 5-oxo-(6E)-12-epi-LTB4 [cytosol] ⇌ 5-oxo-(6E)-12-epi-LTB4 [peroxisome] | several | - | - | -
MAR01214 | 3-oxo-10(S)-hydroxy-octadeca-(6E,8E,12Z)-trienoate [cytosol] ⇌ 3-oxo-10(S)-hydroxy-octadeca-(6E,8E,12Z)-trienoate [peroxisome] | several | - | - | -
MAR01242 | 20-COOH-10,11-dihydro-LTB4 [cytosol] ⇌ 20-COOH-10,11-dihydro-LTB4 [peroxisome] | several | - | - | -
MAR01268 | 10,11-dihydro-LTB4-CoA [cytosol] → 10,11-dihydro-LTB4-CoA [peroxisome] | several | - | - | - Closed in the default model.
MAR01283 | 10,11-dihydro-12-epi-LTB4 [cytosol] ⇌ 10,11-dihydro-12-epi-LTB4 [peroxisome] | several | - | - | -
MAR01443 | (R)-mevalonate [cytosol] → (R)-mevalonate [peroxisome] | several | - | SLC16A1 | 17180682 Closed in the default model.
MAR02067 | estrone-2,3-quinone [cytosol] ⇌ estrone-2,3-quinone [peroxisome] | several | - | - | -
MAR02082 | estrone-3,4-quinone [cytosol] ⇌ estrone-3,4-quinone [peroxisome] | several | - | - | -
MAR02093 | 17beta-estradiol-3,4-quinone [cytosol] ⇌ 17beta-estradiol-3,4-quinone [peroxisome] | several | - | - | -
MAR02104 | 17beta-estradiol-2,3-quinone [cytosol] ⇌ 17beta-estradiol-2,3-quinone [peroxisome] | several | - | - | -
MAR02407 | (6Z,9Z,12Z,15Z,18Z)-tetracosapentaenoyl-CoA [cytosol] ⇌ (6Z,9Z,12Z,15Z,18Z)-tetracosapentaenoyl-CoA [peroxisome] | several | - | ABCD1 | -
MAR02509 | (6Z,9Z,12Z,15Z,18Z,21Z)-tetracosahexaenoyl-CoA [cytosol] ⇌ (6Z,9Z,12Z,15Z,18Z,21Z)-tetracosahexaenoyl-CoA [peroxisome] | several | - | ABCD1 | -
MAR02547 | 5-oxo-EPE [cytosol] ⇌ 5-oxo-EPE [peroxisome] | several | - | - | -
MAR03008 | ATP [cytosol] + H2O [cytosol] + propanoyl-CoA [cytosol] → ADP [cytosol] + H+ [cytosol] + Pi [cytosol] + propanoyl-CoA [peroxisome] | several | - | IDH3G or PDZD4 or ABCD1 or SLC6A8 or PNCK or DUSP9 or SSR4 or SRPK3 or BCAP31 or PLXNB3 or L1CAM | 18619829 Closed in the default model.
MAR05362 | propanoyl-CoA [cytosol] ⇌ propanoyl-CoA [peroxisome] | several | - | - | -
MAR03017 | (13Z)-eicosenoyl-CoA [cytosol] + ATP [cytosol] + H2O [cytosol] → (13Z)-eicosenoyl-CoA [peroxisome] + ADP [cytosol] + H+ [cytosol] + Pi [cytosol] | several | - | IDH3G or PDZD4 or ABCD1 or SLC6A8 or PNCK or DUSP9 or SSR4 or SRPK3 or BCAP31 or PLXNB3 or L1CAM | 18619829
MAR03018 | tricosanoyl-CoA [cytosol] → tricosanoyl-CoA [peroxisome] | several | - | ABCD1 | - Closed in the default model.
MAR03020 | (15Z)-tetracosenoyl-CoA [cytosol] → (15Z)-tetracosenoyl-CoA [peroxisome] | several | - | ABCD1 | - Closed in the default model.
MAR03021 | 12,15,18,21-tetracosatetraenoyl-CoA [cytosol] → 12,15,18,21-tetracosatetraenoyl-CoA [peroxisome] | several | - | ABCD1 | - Closed in the default model.
MAR03022 | hexacosanoyl-CoA [cytosol] ⇌ hexacosanoyl-CoA [peroxisome] | several | - | ABCD1 | 18757502
MAR03023 | hexacosenoyl-CoA [cytosol] → hexacosenoyl-CoA [peroxisome] | several | - | ABCD1 | -
MAR03024 | (9Z,12Z,15Z,18Z,21Z)-tetracosapentaenoyl-CoA [cytosol] → (9Z,12Z,15Z,18Z,21Z)-tetracosapentaenoyl-CoA [peroxisome] | several | - | ABCD1 | - Closed in the default model.
MAR03025 | (9Z,12Z,15Z,18Z)-tetracosatetraenoyl-CoA [cytosol] → (9Z,12Z,15Z,18Z)-tetracosatetraenoyl-CoA [peroxisome] | several | - | ABCD1 | - Closed in the default model.
MAR03473 | AMP [peroxisome] + ATP [cytosol] → AMP [cytosol] + ATP [peroxisome] | several | - | SLC25A17 | 16756494, 9874197, 12445829, 14598172, 18406340, 9759482 Closed in the default model.
MAR03947 | H2O2 [cytosol] → H2O2 [peroxisome] | several | - | - | - Closed in the default model.
MAR03948 | isopentenyl-pPP [cytosol] ⇌ isopentenyl-pPP [peroxisome] | several | - | - | -
MAR04469 | hydroxypyruvate [cytosol] → hydroxypyruvate [peroxisome] | several | - | - | - Closed in the default model.
MAR04890 | H2O [cytosol] → H2O [peroxisome] | several | - | - | 3888072, 4684694 Closed in the default model.
MAR04900 | O2 [cytosol] ⇌ O2 [peroxisome] | several | - | - | -
MAR04908 | ADP [cytosol] + ATP [peroxisome] ⇌ ADP [peroxisome] + ATP [cytosol] | several | - | NME1-NME2 or NME3 or NME4 or NME5 or NME7 or AK9 or NME6 or NME1 or NME2 | 1459, 18406340, 8132483, 14598172
MAR04915 | CoA [cytosol] → CoA [peroxisome] | several | - | - | 14598172 Closed in the default model.
MAR04924 | CO2 [cytosol] ⇌ CO2 [peroxisome] | several | - | - | 3888072, 911815
MAR04945 | formyl-CoA [cytosol] ⇌ formyl-CoA [peroxisome] | several | - | - | 11300510, 16171773, 18288723, 3768436, 911815
MAR05344 | H+ [cytosol] + Pi [cytosol] ⇌ H+ [peroxisome] + Pi [peroxisome] | several | - | - | 8691743
MAR05346 | PPi [cytosol] ⇌ PPi [peroxisome] | several | - | - | 3031070, 6253473
MAR05453 | Na+ [cytosol] → Na+ [peroxisome] | several | - | - | - Closed in the default model.
MAR07590 | acylglycerone-phosphate [cytosol] ⇌ acylglycerone-phosphate [peroxisome] | several | - | - | -
MAR07596 | alkyl-glycerone-3-phosphate [cytosol] ⇌ alkyl-glycerone-3-phosphate [peroxisome] | several | - | - | -
MAR07707 | glyoxalate [cytosol] → glyoxalate [peroxisome] | several | - | - | - Closed in the default model.
MAR07771 | NAD+ [peroxisome] → NAD+ [cytosol] | several | - | - | - Closed in the default model.
MAR07775 | NADH [cytosol] → NADH [peroxisome] | several | - | - | - Closed in the default model.
MAR07777 | NADP+ [peroxisome] → NADP+ [cytosol] | several | - | - | -
MAR07779 | NADPH [cytosol] → NADPH [peroxisome] | several | - | - | -
MAR07782 | ADP [cytosol] → ADP [peroxisome] | several | - | - | - Closed in the default model.
MAR07783 | AMP [cytosol] → AMP [peroxisome] | several | - | - | - Closed in the default model.
MAR07785 | ATP [cytosol] → ATP [peroxisome] | several | - | - | - Closed in the default model.
MAR07788 | FADH2 [cytosol] → FADH2 [peroxisome] | several | - | - | - Closed in the default model.
MAR07790 | FAD [cytosol] → FAD [peroxisome] | several | - | - | - Closed in the default model.
MAR08020 | 1-piperideine-6-carboxylate [cytosol] → 1-piperideine-6-carboxylate [peroxisome] | several | - | - | - Closed in the default model.
MAR08359 | acetaldehyde [cytosol] ⇌ acetaldehyde [peroxisome] | several | - | - | -
MAR08414 | O2- [cytosol] ⇌ O2- [peroxisome] | several | - | - | -
MAR08754 | hypoxanthine [cytosol] → hypoxanthine [peroxisome] | several | - | - | - Closed in the default model.
MAR08756 | ethanol [cytosol] ⇌ ethanol [peroxisome] | several | - | - | -
MAR08860 | urate [peroxisome] → urate [cytosol] | several | - | - | - Closed in the default model.
MAR08926 | NH3 [cytosol] ⇌ NH3 [peroxisome] | several | - | - | -
MAR09181 | D-arginine [cytosol] ⇌ D-arginine [peroxisome] | several | - | - | -
MAR09680 | OAA [peroxisome] ⇌ OAA [cytosol] | several | - | - | -
Transport of Oxaloacetate, Proton Symport | H+ [cytosol] + OAA [cytosol] → H+ [extracellular] + OAA [extracellular] | several | - | - | 10722937 Closed in the default model.
MAR01090 | acetyl-CoA [cytosol] ⇌ acetyl-CoA [nucleus] | several | - | - | -
MAR01095 | H+ [cytosol] ⇌ H+ [nucleus] | several | - | - | -
MAR04274 | deamido-NAD [cytosol] ⇌ deamido-NAD [nucleus] | several | - | - | -
MAR04277 | NH3 [cytosol] ⇌ NH3 [nucleus] | several | - | - | -
MAR04535 | CMP-N-acetylneuraminate [cytosol] ⇌ CMP-N-acetylneuraminate [nucleus] | several | - | SLC35A1 | -
MAR04893 | H2O [cytosol] ⇌ H2O [nucleus] | several | - | - | -
MAR04904 | O2 [cytosol] ⇌ O2 [nucleus] | several | - | - | -
MAR04916 | CoA [cytosol] ⇌ CoA [nucleus] | several | - | - | 14598172
MAR05422 | PPi [cytosol] ⇌ PPi [nucleus] | several | - | - | -
MAR05423 | CTP [cytosol] ⇌ CTP [nucleus] | several | - | - | -
MAR06617 | thioredoxin [cytosol] → thioredoxin [nucleus] | several | - | - | - Closed in the default model.
MAR06619 | oxidized thioredoxin [cytosol] → oxidized thioredoxin [nucleus] | several | - | - | - Closed in the default model.
MAR07653 | 5-pp-inspP5 [cytosol] → 5-pp-inspP5 [nucleus] | several | - | - | - Closed in the default model.
MAR07664 | biocytin [cytosol] ⇌ biocytin [nucleus] | several | - | - | -
MAR07712 | AMP [cytosol] ⇌ AMP [nucleus] | several | - | - | -
MAR07763 | H2O2 [cytosol] ⇌ H2O2 [nucleus] | several | - | - | -
MAR07764 | Pi [cytosol] ⇌ Pi [nucleus] | several | - | - | -
MAR07765 | SAM [cytosol] ⇌ SAM [nucleus] | several | - | - | -
MAR07767 | SAH [cytosol] ⇌ SAH [nucleus] | several | - | - | -
MAR07773 | NAD+ [cytosol] ⇌ NAD+ [nucleus] | several | - | - | -
MAR07786 | ATP [cytosol] ⇌ ATP [nucleus] | several | - | - | -
MAR07792 | GTP [cytosol] ⇌ GTP [nucleus] | several | - | - | -
MAR07795 | ITP [cytosol] → ITP [nucleus] | several | - | - | - Closed in the default model.
MAR07796 | UTP [cytosol] → UTP [nucleus] | several | - | (NUP160 and NUP133 and NUP37 and NUP98 and NUP107 and NUP43 and NUP85) or NUP50 or NUP188 or NUP93 or NUP88 or NUP155 or NUP153 or NUP214 or NUP210 or NUP42 or NUP54 or NUP58 or NUP210L or RANBP2 or NUP205 or NUP35 or NUP62CL or NUP62 or LENG9 | - Closed in the default model.
MAR07855 | dITP [cytosol] → dITP [nucleus] | several | - | - | - Closed in the default model.
MAR07857 | dTTP [cytosol] → dTTP [nucleus] | several | - | - | - Closed in the default model.
MAR07860 | dCTP [cytosol] ⇌ dCTP [nucleus] | several | - | - | -
MAR07877 | dIDP [cytosol] → dIDP [nucleus] | several | - | - | - Closed in the default model.
MAR08024 | [protein]-L-lysine [cytosol] → [protein]-L-lysine [nucleus] | several | - | - | - Closed in the default model.
MAR08028 | [protein]-N6,N6,N6-trimethyl-L-lysine [nucleus] → [protein]-N6,N6,N6-trimethyl-L-lysine [endoplasmic reticulum] | several | - | - | -
MAR08082 | cGMP [cytosol] → cGMP [nucleus] | several | - | - | - Closed in the default model.
MAR08412 | O2- [cytosol] ⇌ O2- [nucleus] | several | - | - | -
MAR08639 | DNA [cytosol] ⇌ DNA [nucleus] | several | - | NUP160 and TPR and NDC1 and NUP133 and NUP37 and SEH1L and NUP50 and AAAS and NUP188 and RAE1 and NUP93 and NUP88 and NUP98 and NUP107 and NUP155 and GLE1 and NUP43 and NUP153 and NUP85 and NUP214 and NUP210 and NUP42 and NUP54 and NUP58 and RANBP2 and AHCTF1 and NUP205 and SEC13 and DDX19B and NUP35 and POM121 and NUP62 | -
MAR08789 | nicotinamide D-ribonucleotide [cytosol] ⇌ nicotinamide D-ribonucleotide [nucleus] | several | - | - | -
MAR08837 | phosphatidylinositol-4,5-bisphosphate [cytosol] ⇌ phosphatidylinositol-4,5-bisphosphate [nucleus] | several | - | - | -
MAR08838 | 1-phosphatidyl-1D-myo-inositol-4-phosphate [cytosol] → 1-phosphatidyl-1D-myo-inositol-4-phosphate [nucleus] | several | - | - | - Closed in the default model.
MAR08839 | 1D-myo-inositol-1,3,4,5,6-pentakisphosphate [cytosol] ⇌ 1D-myo-inositol-1,3,4,5,6-pentakisphosphate [nucleus] | several | - | - | -
MAR08840 | 1D-myo-inositol-1,3,4,6-tetrakisphosphate [cytosol] ⇌ 1D-myo-inositol-1,3,4,6-tetrakisphosphate [nucleus] | several | - | - | -
MAR08841 | 1D-myo-inositol-1,4-bisphosphate [cytosol] ⇌ 1D-myo-inositol-1,4-bisphosphate [nucleus] | several | - | - | -
MAR08842 | inositol-1-phosphate [cytosol] ⇌ inositol-1-phosphate [nucleus] | several | - | - | -
MAR08843 | myo-inositol-hexakisphosphate [cytosol] → myo-inositol-hexakisphosphate [nucleus] | several | - | - | - Closed in the default model.
MAR08844 | 1D-myo-inositol-bisdiphosphate-tetrakisphosphate [cytosol] → 1D-myo-inositol-bisdiphosphate-tetrakisphosphate [nucleus] | several | - | - | - Closed in the default model.
MAR08845 | triphosphate [cytosol] ⇌ triphosphate [nucleus] | several | - | - | -
MAR08909 | IDP [cytosol] → IDP [nucleus] | several | - | - | - Closed in the default model.
MAR09673 | tetrahydrobiopterin [nucleus] ⇌ tetrahydrobiopterin [cytosol] | several | - | - | -
Transport of 5,6,7,8-Tetrahydrobiopterin | tetrahydrobiopterin [cytosol] ⇌ tetrahydrobiopterin [extracellular] | several | - | - | 24870542
MAR09674 | 1,2-diacylglycerol-LD-TAG pool [nucleus] → 1,2-diacylglycerol-LD-TAG pool [cytosol] | several | - | - | - Closed in the default model.
Diacylglycerol Transport | 1,2-diacylglycerol-LD-TAG pool [extracellular] ⇌ 1,2-diacylglycerol-LD-TAG pool [cytosol] | several | 2.7.1.107 | - | -
MAR00791 | D-galactosyl-N-acylsphingosine [cytosol] ⇌ D-galactosyl-N-acylsphingosine [lysosome] | several | - | - | -
MAR00796 | SM pool [cytosol] ⇌ SM pool [lysosome] | several | - | - | -
MAR05249 | SM pool [lysosome] → SM pool [endoplasmic reticulum] | several | - | - | - Closed in the default model.
MAR00798 | sphingosine [cytosol] ⇌ sphingosine [lysosome] | several | - | - | -
MAR00802 | globotriaosylceramide [cytosol] → globotriaosylceramide [lysosome] | several | - | - | - Closed in the default model.
MAR00831 | GM1 [cytosol] → GM1 [lysosome] | several | - | - | - Closed in the default model.
MAR00913 | psychosine [cytosol] ⇌ psychosine [lysosome] | several | - | - | -
MAR00929 | PAPS [cytosol] → PAPS [lysosome] | several | - | - | - Closed in the default model.
MAR02087 | 4-hydroxy-17beta-estradiol [cytosol] ⇌ 4-hydroxy-17beta-estradiol [lysosome] | several | - | - | -
MAR02090 | 17beta-estradiol-3,4-semiquinone [cytosol] ⇌ 17beta-estradiol-3,4-semiquinone [lysosome] | several | - | - | -
MAR02101 | 17beta-estradiol-2,3-semiquinone [cytosol] ⇌ 17beta-estradiol-2,3-semiquinone [lysosome] | several | - | - | -
MAR03987 | chitobiose [extracellular] → chitobiose [lysosome] | several | - | - | 17267599
MAR04887 | H2O [cytosol] → H2O [lysosome] | several | - | - | 3888072, 4684694
MAR04907 | ADP [lysosome] + ATP [cytosol] → ADP [cytosol] + ATP [lysosome] | several | - | NME1-NME2 or NME3 or NME4 or NME5 or NME7 or AK9 or NME6 or NME1 or NME2 | 1459, 18406340, 8132483, 14598172
MAR04962 | N-acetylglucosamine [lysosome] → N-acetylglucosamine [cytosol] | several | - | - | 3988731, 6706970, 7050120
MAR04960 | N-acetylglucosamine [cytosol] → N-acetylglucosamine [endoplasmic reticulum] | several | - | - | 3988731, 6706970, 7050120 Closed in the default model.
MAR05047 | Pi [lysosome] → Pi [cytosol] | several | - | SLC25A19 | 8691743
MAR05048 | arginine [lysosome] → arginine [cytosol] | several | - | SLC36A1 | 17466261, 7718542, 10049700, 10072483, 10391915, 10574970, 11004451, 11311135, 11389679, 11557028, 11564694, 11742812, 11827462, 12117417, 12824232, 14574404, 14770310, 7690540, 9751058, 9759917, 12883891, 16288981, 1904693, 4424190, 6432599, 9868191, 15465786, 16082501
MAR05049 | asparagine [lysosome] → asparagine [cytosol] | several | - | SLC36A1 | 11452978
MAR05050 | aspartate [lysosome] → aspartate [cytosol] | several | - | SLC36A1 | -
MAR05051 | cysteine [lysosome] → cysteine [cytosol] | several | - | SLC36A1 | 911815
MAR05052 | glutamine [lysosome] → glutamine [cytosol] | several | - | SLC36A1 | 11311135, 11742806, 15280038, 16785209, 9829974
MAR05053 | glycine [lysosome] → glycine [cytosol] | several | - | SLC36A1 | 16171773, 911815 Closed in the default model.
MAR05054 | histidine [lysosome] → histidine [cytosol] | several | - | SLC36A1 | 14770310, 11004451, 15465786, 16082501, 17466261, 7718542, 10049700, 10072483, 10391915, 10574970, 11311135, 11389679, 11557028, 11564694, 11742812, 11827462, 12117417, 12824232, 14574404, 7690540, 9751058, 9759917, 12883891, 16288981, 1904693, 4424190, 6432599, 9868191 Closed in the default model.
MAR05055 | leucine [lysosome] → leucine [cytosol] | several | - | SLC36A1 | 911815, 12930836, 16288981
MAR05056 | lysine [lysosome] → lysine [cytosol] | several | - | SLC36A1 | 17466261, 7718542, 10049700, 10072483, 10391915, 10574970, 11004451, 11311135, 11389679, 11557028, 11564694, 11742812, 11827462, 12117417, 12824232, 14574404, 14770310, 7690540, 9751058, 9759917, 12883891, 16288981, 1904693, 4424190, 6432599, 9868191, 15465786, 16082501
MAR05057 | methionine [lysosome] → methionine [cytosol] | several | - | SLC36A1 | 12930836, 16288981, 911815, 10049700, 10574970, 11389679, 11557028, 11564694, 12824232, 14574404
MAR05058 | phenylalanine [lysosome] → phenylalanine [cytosol] | several | - | SLC36A1 | 10049700, 10574970, 11389679, 11557028, 11564694, 12824232, 14574404
MAR05059 | proline [lysosome] → proline [cytosol] | several | - | SLC36A1 | 11004451, 911815 Closed in the default model.
MAR05060 | serine [lysosome] → serine [cytosol] | several | - | SLC36A1 | 11004451, 911815
MAR05061 | tryptophan [lysosome] → tryptophan [cytosol] | several | - | SLC36A1 | -
MAR05062 | tyrosine [lysosome] → tyrosine [cytosol] | several | - | OCA2 or SLC36A1 | 12930836, 16288981, 911815, 10049700, 10574970, 11389679, 11557028, 11564694, 12824232, 14574404
MAR05063 | valine [lysosome] → valine [cytosol] | several | - | SLC36A1 | -
MAR05064 | alanine [lysosome] → alanine [cytosol] | several | - | SLC36A1 | 4684694, 911815 Closed in the default model.
MAR05065 | isoleucine [lysosome] → isoleucine [cytosol] | several | - | SLC36A1 | 11004451, 11078698, 11311135, 11742806, 16785209, 911815
MAR05066 | threonine [lysosome] → threonine [cytosol] | several | - | SLC36A1 | 911815
MAR05067 | glutamate [lysosome] → glutamate [cytosol] | several | - | SLC36A1 | -
MAR05226 | GM2A [cytosol] → GM2A [lysosome] | several | - | - | - Closed in the default model.
MAR05228 | apocytochrome-C [cytosol] → apocytochrome-C [lysosome] | several | - | - | - Closed in the default model.
MAR05230 | LPL [cytosol] → LPL [lysosome] | several | - | - | - Closed in the default model.
MAR07199 | [protein]-L-serine [cytosol] → [protein]-L-serine [lysosome] | several | - | - | - Closed in the default model.
MAR07198 | [protein]-L-serine [lysosome] ⇌ [protein]-L-serine [endoplasmic reticulum] | several | - | - | -
MAR07432 | [protein]-L-serine [Golgi apparatus] ⇌ [protein]-L-serine [lysosome] | several | - | - | -
MAR07252 | D-xylose [lysosome] → D-xylose [cytosol] | several | - | - | -
MAR08867 | D-xylose [cytosol] ⇌ D-xylose [extracellular] | several | - | SLC2A3 | -
MAR07283 | [protein]-L-asparagine [cytosol] ⇌ [protein]-L-asparagine [lysosome] | several | - | - | -
MAR07284 | [protein]-L-asparagine [lysosome] ⇌ [protein]-L-asparagine [endoplasmic reticulum] | several | - | - | -
MAR07430 | mannose [lysosome] → mannose [cytosol] | several | - | - | -
MAR04973 | mannose [cytosol] ⇌ mannose [extracellular] | several | - | SLC2A3 or SLC2A1 or SLC2A2 | 12750891
MAR04975 | mannose [extracellular] + Na+ [extracellular] → mannose [cytosol] + Na+ [cytosol] | several | - | SLC5A9 | - Closed in the default model.
MAR07470 | UDP-N-acetyl-D-galactosamine [cytosol] ⇌ UDP-N-acetyl-D-galactosamine [lysosome] | several | - | - | -
MAR07711 | AMP [cytosol] ⇌ AMP [lysosome] | several | - | - | -
MAR07720 | CMP [cytosol] ⇌ CMP [lysosome] | several | - | - | -
MAR07724 | dTMP [cytosol] ⇌ dTMP [lysosome] | several | - | - | -
MAR07730 | CoA [cytosol] ⇌ CoA [lysosome] | several | - | - | -
MAR07732 | dephospho-CoA [cytosol] ⇌ dephospho-CoA [lysosome] | several | - | - | -
MAR07762 | H2O2 [cytosol] → H2O2 [lysosome] | several | - | - | - Closed in the default model.
MAR07799 | ATP [cytosol] + 3 H+ [cytosol] + H2O [cytosol] → ADP [cytosol] + 4 H+ [lysosome] + Pi [cytosol] | several | - | ATP6V0A1 or ATP6V1H or ATP6AP1 or ATP6V0A4 or TCIRG1 or ATP6V0B or ATP6V0D2 or ATP6V0D1 or ATP6V0A2 or ATP6V0C | - Closed in the default model.
MAR07907 | de-Fuc form of PA6 [extracellular] → de-Fuc form of PA6 [lysosome] | several | - | - | -
MAR07927 | 10-formyl-THF [cytosol] ⇌ 10-formyl-THF [lysosome] | several | - | - | -
MAR08118 | pentaglutamyl-folate(DHF) [cytosol] → pentaglutamyl-folate(DHF) [lysosome] | several | - | - | - Closed in the default model.
MAR08131 | dihydrofolate [cytosol] ⇌ dihydrofolate [lysosome] | several | - | - | -
MAR08196 | beta-GalNAc-globoside [cytosol] ⇌ beta-GalNAc-globoside [lysosome] | several | - | - | -
MAR08200 | alpha-GalNAc-globoside [cytosol] ⇌ alpha-GalNAc-globoside [lysosome] | several | - | - | -
MAR08203 | globoside [cytosol] → globoside [lysosome] | several | - | - | - Closed in the default model.
MAR08208 | sulfatide galactocerebroside [cytosol] ⇌ sulfatide galactocerebroside [lysosome] | several | - | - | -
MAR08216 | digalactosylceramide [cytosol] ⇌ digalactosylceramide [lysosome] | several | - | - | -
MAR08370 | N-acetylgalactosamine [lysosome] → N-acetylgalactosamine [cytosol] | several | - | - | -
MAR08193 | N-acetylgalactosamine [cytosol] ⇌ N-acetylgalactosamine [Golgi apparatus] | several | - | - | -
N-Acetylgalactosamine Export | N-acetylgalactosamine [cytosol] → N-acetylgalactosamine [extracellular] | several | - | - | 25901891
MAR08588 | maltose [cytosol] → maltose [lysosome] | several | - | - | - Closed in the default model.
MAR08590 | maltotriose [cytosol] ⇌ maltotriose [lysosome] | several | - | - | -
MAR08753 | methanol [cytosol] → methanol [lysosome] | several | - | - | - Closed in the default model.
MAR08765 | galactose [lysosome] → galactose [cytosol] | several | - | - | -
MAR04858 | galactose [cytosol] ⇌ galactose [extracellular] | several | - | SLC2A3 or SLC2A1 or SLC2A8 or SLC2A2 or SLC2A10 | 11780753, 11882499, 12750891, 16669350, 1701966, 3399500
MAR08876 | galactose [extracellular] + Na+ [extracellular] → galactose [cytosol] + Na+ [cytosol] | several | - | SLC5A9 | - Closed in the default model.
MAR08877 | galactose [extracellular] + 2 Na+ [extracellular] → galactose [cytosol] + 2 Na+ [cytosol] | several | - | SLC5A1 | - Closed in the default model.
Transport of D-Galactose from Extracellular Space to Cytosol of Mucosal Cells in Small Intestine | ATP [cytosol] + galactose [extracellular] + H2O [cytosol] + 2 Na+ [extracellular] → ADP [cytosol] + galactose [cytosol] + H+ [cytosol] + 2 Na+ [cytosol] + Pi [cytosol] | several | - | SLC5A1 | 20522896, 14642859 Closed in the default model.
D-Galactose Transport via Proton Symport | galactose [extracellular] + 2 H+ [extracellular] → galactose [cytosol] + 2 H+ [cytosol] | several | 2.4.1.92 | SLC5A1 | 11024018, 11034615, 12748858, 2490366, 8063771 Closed in the default model.
MAR08858 | UDP [cytosol] ⇌ UDP [lysosome] | several | - | - | -
MAR08875 | 6-deoxy-L-galactose [lysosome] → 6-deoxy-L-galactose [cytosol] | several | - | - | -
MAR08885 | glucose [lysosome] → glucose [cytosol] | several | - | - | -
MAR05029 | glucose [cytosol] → glucose [extracellular] | several | - | SLC2A3 or SLC2A9 or SLC2A1 or SLC2A11 or SLC2A8 or SLC5A2 or SLC2A5 or SLC2A12 or SLC2A6 or SLC2A2 or SLC2A14 or SLC2A4 or SLC2A7 or SLC2A10 | 11780753, 11780754, 11882499, 16314530, 16669350, 9770484 Closed in the default model.
MAR05450 | glucose [extracellular] + Na+ [extracellular] → glucose [cytosol] + Na+ [cytosol] | several | - | SLC5A9 or SLC5A2 or SLC5A12 or SLC5A10 or SLC5A11 | 12748858 Closed in the default model.
MAR07675 | glucose [cytosol] ⇌ glucose [Golgi apparatus] | several | - | SLC2A1 | -
MAR05027 | glucose [cytosol] ⇌ glucose [endoplasmic reticulum] | several | - | SLC2A1 | 11780753, 11780754, 11882499, 16314530, 16669350, 9770484
Glucose Transport via Membrane Vesicle | glucose [endoplasmic reticulum] → glucose [extracellular] | several | 3.2.1.31 | - | 11882499 Closed in the default model.
MAR08884 | glucose [extracellular] + 2 Na+ [extracellular] → glucose [cytosol] + 2 Na+ [cytosol] | several | - | SLC5A1 | - Closed in the default model.
Transport of D-Glucose  via Proton Symport | glucose [extracellular] + 2 H+ [extracellular] → glucose [cytosol] + 2 H+ [cytosol] | several | 3.2.1.50 | SLC5A1 | 11024018, 11034615, 12748858, 2490366, 8063771 Closed in the default model.
Transport of D-Glucose from Extracellular Space to Cytosol of Mucosal Cells in Small Intestine | ATP [cytosol] + glucose [extracellular] + H2O [cytosol] + 2 Na+ [extracellular] → ADP [cytosol] + glucose [cytosol] + H+ [cytosol] + 2 Na+ [cytosol] + Pi [cytosol] | several | - | SLC5A1 | 20522896, 14642859 Closed in the default model.
MAR08908 | H+ [cytosol] + L-iduronic acid [cytosol] ⇌ H+ [lysosome] + L-iduronic acid [lysosome] | several | - | SLC17A5 | -
MAR09672 | fatty acid pool [lysosome] → fatty acid pool [cytosol] | several | - | - | -
MAR08720 | fatty acid pool [cytosol] → fatty acid pool [extracellular] | several | - | - | - Closed in the default model.
fatty acid pool transport (Cytosol to Peroxisome) | fatty acid pool [cytosol] ⇌ fatty acid pool [peroxisome] | several | - | - | -
MAR00612 | CDP-diacylglycerol-LD-PI pool [lysosome] → CDP-diacylglycerol-LD-PI pool [endoplasmic reticulum] | several | - | - | -
MAR04961 | N-acetylglucosamine [lysosome] → N-acetylglucosamine [endoplasmic reticulum] | several | - | - | 3988731, 6706970, 7050120 Closed in the default model.
MAR05250 | PI pool [lysosome] → PI pool [endoplasmic reticulum] | several | - | - | -
MAR00467 | PI pool [cytosol] ⇌ PI pool [endoplasmic reticulum] | several | - | - | -
MAR05251 | PC-LD pool [lysosome] → PC-LD pool [endoplasmic reticulum] | several | - | - | -
MAR00461 | PC-LD pool [cytosol] ⇌ PC-LD pool [endoplasmic reticulum] | several | - | PCTP | -
MAR05252 | PE-LD pool [lysosome] → PE-LD pool [endoplasmic reticulum] | several | - | - | -
Transport of Lysophosphatidylethanolamine | 2 PE-LD pool [cytosol] ⇌ 2 PE-LD pool [endoplasmic reticulum] | several | - | FABP1 | 9555061, 18511927, 9054409, 9082452, 19019918